Organism: Bos taurus
Category: Metabolite Pathway / Metabolic
Propagated by homology from SMP0018092

Summary:
A triglyceride (TG, triacylglycerol, TAG, or triacylglyceride) is an ester derived from glycerol and three fatty acids. Triglycerides are the main constituents of body fat in humans and other animals, as well as vegetable fat. They are also present in the blood to enable the bidirectional transference of adipose fat and blood glucose from the liver, and are a major component of human skin oils. (Wikipedia) De novo biosynthesis of triglycerides is also known as the phosphatidic acid pathway, and it is mainly associated with the liver and adipose tissue. All membrane-localized enzymes are coloured dark green in the image. First, dihydroxyacetone phosphate (or glycerone phosphate) from glycolysis is used by the cytosolic enzyme glycerol-3-phosphate dehydrogenase [NAD(+)] to synthesize sn-glycerol 3-phosphate. Second, the mitochondrial outer membrane enzyme glycerol-3-phosphate acyltransferase esterifies an acyl-group to the sn-1 position of sn-glycerol 3-phosphate to form 1-acyl-sn-glycerol 3-phosphate (lysophosphatidic acid or LPA). The next three steps are localized to the endoplasmic reticulum membrane. The enzyme 1-acyl-sn-glycerol-3-phosphate acyltransferase converts LPA into phosphatidic acid (1,2-diacyl-sn-glycerol 3-phosphate) by esterifying an acyl-group to the sn-2 position of the glycerol backbone. Next, magnesium-dependent phosphatidate phosphatase catalyzes the conversion of phosphatidic acid into diacylglycerol. Last, the enzyme diacylglycerol O-acyltransferase synthesizes triacylglycerol from diacylglycerol and a fatty acyl-CoA.

Reactions among these elements:
1. Dihydroxyacetone phosphate + NADH => Glycerol 3-phosphate + NAD; catalysed by Glycerol-3-phosphate dehydrogenase [NAD(+)], cytoplasmic (GPD1)
2. LysoPA(16:0/0:0) + Osbondoyl-CoA => Coenzyme A + PA(16:0/22:5(4Z,7Z,10Z,13Z,16Z)); catalysed by 1-Acyl-sn-glycerol-3-phosphate acyltransferase (AGPAT1)
3. PA(16:0/22:5(4Z,7Z,10Z,13Z,16Z)) + Water => DG(16:0/22:5(4Z,7Z,10Z,13Z,16Z)/0:0) + Phosphate; catalysed by Phosphatidate phosphatase
4. DG(16:0/22:5(4Z,7Z,10Z,13Z,16Z)/0:0) + Eicosapentaenoyl-CoA => TG(16:0/22:5(4Z,7Z,10Z,13Z,16Z)/20:5(5Z,8Z,11Z,14Z,17Z)) + Coenzyme A; catalysed by Diacylglycerol O-acyltransferase

Proteins:
Glycerol-3-phosphate dehydrogenase [NAD(+)], cytoplasmic (GPD1, Q5EA88)

Metabolites:
Coenzyme A; DG(16:0/22:5(4Z,7Z,10Z,13Z,16Z)/0:0); Dihydroxyacetone phosphate; Eicosapentaenoyl-CoA; Glycerol 3-phosphate; Hydrogen Ion; LysoPA(16:0/0:0); NAD; NADH; Osbondoyl-CoA; PA(16:0/22:5(4Z,7Z,10Z,13Z,16Z)); Phosphate; TG(16:0/22:5(4Z,7Z,10Z,13Z,16Z)/20:5(5Z,8Z,11Z,14Z,17Z)); Water

References:
PMID 16305752, PMID 16276094, PMID 11860120, PMID 19393038, PMID 11827942, PMID 12077321

Pathway: De Novo Triacylglycerol Biosynthesis TG(16:0/22:5(4Z,7Z,10Z,13Z,16Z)/20:5(5Z,8Z,11Z,14Z,17Z)) (SMP0152071)